A KEGG organism pathway
Organism: Listeria monocytogenes M7 (serotype 4a) (Prokaryotes > Bacteria > Bacilli > Listeria)
The steps and any description are KEGG's general ones. This genome's genes are matched to them by orthology.

[Reactions]
* L-Tyrosine <=> 3-(4-Hydroxyphenyl)pyruvate. L-Tyrosine + 2-Oxoglutarate <=> 3-(4-Hydroxyphenyl)pyruvate + L-Glutamate (R00734, EC 2.6.1.1, 2.6.1.9). Catalysed by aspartate aminotransferase: aspB (LMM7_1990); histidinol-phosphate aminotransferase: hisC (LMM7_2018).
* Succinate semialdehyde => Succinate. Succinate semialdehyde + NAD+ + H2O <=> Succinate + NADH + H+ (R00713, EC 1.2.1.16). Catalysed by succinate-semialdehyde dehydrogenase / glutarate-semialdehyde dehydrogenase: gabD (LMM7_0950).
* Succinate semialdehyde => Succinate. Succinate semialdehyde + NADP+ + H2O <=> Succinate + NADPH + H+ (R00714, EC 1.2.1.16, 1.2.1.79). Catalysed by succinate-semialdehyde dehydrogenase / glutarate-semialdehyde dehydrogenase: gabD.
* 3,4-Dihydroxyphenylethyleneglycol <=> 3,4-Dihydroxymandelaldehyde. 3,4-Dihydroxyphenylethyleneglycol + NAD+ <=> 3,4-Dihydroxymandelaldehyde + NADH + H+ (R04880, EC 1.1.1.1). Catalysed by acetaldehyde dehydrogenase / alcohol dehydrogenase: adhE (LMM7_1726).

Name of this pathway: Tyrosine metabolism - Listeria monocytogenes M7 (serotype 4a)
KEGG pathway lmq00350
Class: Metabolism > Amino acid metabolism
